One subsystem of DP (cumbof/muODE), a genome-scale metabolic model of an organism or community that the file does not name: 11 reactions and 4 genes.

1. Ethanol:NADP+ oxidoreductase, EC 1.1.1.2
   NADP + Ethanol ⇌ H+ + NADPH + Acetaldehyde  (cytosol)
   Genes: DS996356_1_89
   KEGG R00746; MetaNetX MNXR95726

2. Glycerol:NADP+ oxidoreductase, EC 1.1.1.21
   NADP + Glycerol ⇌ H+ + NADPH + D-Glyceraldehyde  (cytosol)
   Genes: DS996356_1_89 or DS996359_1_473
   KEGG R01041; MetaNetX MNXR95711

3. butanal:NAD+ oxidoreductase (CoA-acylating), EC 1.2.1.10
   NAD + CoA + Butanal ⇌ H+ + NADH + Butyryl-CoA  (cytosol)
   KEGG R01172; MetaNetX MNXR96320

4. (R)-Mevalonate:NADP+ oxidoreductase, EC 1.1.1.2
   NADPH + Mevaldate → NADP + Mevalonic acid  (cytosol)
   Genes: DS996356_1_89
   KEGG R02247; MetaNetX MNXR107404

5. indole-3-ethanol:NADP+ oxidoreductase, EC 1.1.1.2
   NADP + Tryptophol ⇌ H+ + NADPH + Indoleacetaldehyde  (cytosol)
   Genes: DS996356_1_89
   KEGG R02680; MetaNetX MNXR107662

6. rxn02527, EC 1.1.1.-
   H+ + NADH + Butanal ⇌ NAD + n-Butanol  (cytosol)
   Genes: DS996356_1_89
   KEGG R03544; MetaNetX MNXR95728

7. rxn02528, EC 1.1.1.2
   H+ + NADPH + Butanal ⇌ NADP + n-Butanol  (cytosol)
   Genes: DS996356_1_89
   KEGG R03545; MetaNetX MNXR95729

8. 6-Hydroxyhexanoate:NADP+ oxidoreductase, EC 1.1.1.2
   NADP + 6-Hydroxyhexanoate ⇌ H+ + NADPH + 6-Oxohexanoate  (cytosol)
   Genes: DS996356_1_89
   KEGG R05231; MetaNetX MNXR109407

9. pyruvate ferredoxin oxidoreductase, EC 1.2.7.1
   H+ + CO2 + Acetyl-CoA + 2 Reducedferredoxin ⇌ Pyruvate + CoA + 2 Oxidizedferredoxin  (cytosol)

10. PDH2, EC 1.2.7.1
   2 H+ + Pyruvate + CoA + FMN → CO2 + Acetyl-CoA + FMNH2  (cytosol)

11. 2-oxobutanoate:ferredoxin 2-oxidoreductase (CoA-propionylating), EC 1.2.7.1
   CoA + 2-Oxobutyrate + 2 Oxidizedferredoxin → H+ + CO2 + Propionyl-CoA + 2 Reducedferredoxin  (cytosol)
   Genes: DS996359_1_304 and DS996359_1_305

Subsystem: pyruvate fermentation to butanol I